De Novo Triacylglycerol Biosynthesis TG(14:0/18:4(6Z,9Z,12Z,15Z)/14:1(9Z)) (SMP0016795, PW017670)

Organism: Homo sapiens
Category: Metabolite Pathway / Metabolic

Summary
A triglyceride (TG, triacylglycerol, TAG, or triacylglyceride) is an ester derived from glycerol and three fatty acids. Triglycerides are the main constituents of body fat in humans and other animals, as well as vegetable fat. They are also present in the blood to enable the bidirectional transference of adipose fat and blood glucose from the liver, and are a major component of human skin oils. (Wikipedia) De novo biosynthesis of triglycerides is also known as the phosphatidic acid pathway, and it is mainly associated with the liver and adipose tissue. All membrane-localized enzymes are coloured dark green in the image. First, dihydroxyacetone phosphate (or glycerone phosphate) from glycolysis is used by the cytosolic enzyme glycerol-3-phosphate dehydrogenase [NAD(+)] to synthesize sn-glycerol 3-phosphate. Second, the mitochondrial outer membrane enzyme glycerol-3-phosphate acyltransferase esterifies an acyl-group to the sn-1 position of sn-glycerol 3-phosphate to form 1-acyl-sn-glycerol 3-phosphate (lysophosphatidic acid or LPA). The next three steps are localized to the endoplasmic reticulum membrane. The enzyme 1-acyl-sn-glycerol-3-phosphate acyltransferase converts LPA into phosphatidic acid (1,2-diacyl-sn-glycerol 3-phosphate) by esterifying an acyl-group to the sn-2 position of the glycerol backbone. Next, magnesium-dependent phosphatidate phosphatase catalyzes the conversion of phosphatidic acid into diacylglycerol. Last, the enzyme diacylglycerol O-acyltransferase synthesizes triacylglycerol from diacylglycerol and a fatty acyl-CoA.

Reactions
1. NADH + Dihydroxyacetone phosphate + Hydrogen Ion => NAD + Glycerol 3-phosphate; catalysed by Glycerol-3-phosphate dehydrogenase [NAD(+)], cytoplasmic (GPD1)
2. Tetradecanoyl-CoA + Glycerol 3-phosphate => Coenzyme A + LPA(14:0/0:0); catalysed by Glycerol-3-phosphate acyltransferase 1, mitochondrial (GPAM)
3. LPA(14:0/0:0) + Stearidonoyl-CoA => Coenzyme A + PA(14:0/18:4(6Z,9Z,12Z,15Z)); catalysed by 1-acyl-sn-glycerol-3-phosphate acyltransferase alpha (AGPAT1)
4. PA(14:0/18:4(6Z,9Z,12Z,15Z)) + Water => Phosphate + DG(14:0/18:4(6Z,9Z,12Z,15Z)/0:0); catalysed by Phosphatidate phosphatase LPIN1 (LPIN1)
5. Myristoleoyl-CoA + DG(14:0/18:4(6Z,9Z,12Z,15Z)/0:0) => Coenzyme A + TG(14:0/18:4(6Z,9Z,12Z,15Z)/14:1(9Z)); catalysed by Diacylglycerol O-acyltransferase 1 (DGAT1)

Linked pathways
Glycolysis via Dihydroxyacetone phosphate

Proteins
Glycerol-3-phosphate acyltransferase 1, mitochondrial (GPAM, Q9HCL2); Glycerol-3-phosphate dehydrogenase [NAD(+)], cytoplasmic (GPD1, P21695); 1-acyl-sn-glycerol-3-phosphate acyltransferase alpha (AGPAT1, Q99943); Diacylglycerol O-acyltransferase 1 (DGAT1, O75907); Phosphatidate phosphatase LPIN1 (LPIN1, Q14693)

Metabolites
Coenzyme A; DG(14:0/18:4(6Z,9Z,12Z,15Z)/0:0); Dihydroxyacetone phosphate; Glycerol 3-phosphate; Hydrogen Ion; LPA(14:0/0:0); Myristoleoyl-CoA; NAD; NADH; PA(14:0/18:4(6Z,9Z,12Z,15Z)); Phosphate; Stearidonoyl-CoA; TG(14:0/18:4(6Z,9Z,12Z,15Z)/14:1(9Z)); Tetradecanoyl-CoA; Water

References
PMID 18238778, PMID 21873652, PMID 16214399, PMID 8944226, PMID 24549054, PMID 7772607, PMID 14702039, PMID 17974005